Staphylococcus_aureus_subsp._aureus_N315_SEED_model (yw595/SEED): Pyruvate metabolism
Organism: Staphylococcus aureus subsp. aureus N315
4 reactions and 4 genes.
The model file names no subsystems; reactions are grouped by the subsystem or pathway that their identifiers have in BiGG, VMH, KEGG or MetaCyc, so a group may be only a fragment of its pathway.

reaction | equation | compartment | EC | gene rule | PMID
rxn00227: Acetyl phosphate phosphohydrolase | H2O + Acetylphosphate → Phosphate + Acetate + 2 H+ | cytosol | 3.6.1.7 | peg.1279 | -
rxn00500: (R)-Lactate:NAD+ oxidoreductase | NAD + D-Lactate ⇌ NADH + Pyruvate + H+ | cytosol | 1.1.1.28 | peg.2669orpeg.2432 | -
rxn00157: Acetyl-CoA:formate C-acetyltransferase | Acetyl-CoA + Formate ⇌ CoA + Pyruvate | cytosol | 2.3.1.54 | peg.223 | -
rxn00159: (S)-Malate:NADP+ oxidoreductase(oxaloacetate-decarboxylating) | NAD + L-Malate → NADH + CO2 + Pyruvate | cytosol | 1.1.1.39 | peg.1574 | -